One subsystem of 1778263.0 (lanl/friendlyNets), a genome-scale metabolic model of Candidatus Hoaglandella endobia: 4 reactions and 2 genes.
The model file names no subsystems; reactions are grouped by the subsystem or pathway that their identifiers have in BiGG, VMH, KEGG or MetaCyc, so a group may be only a fragment of its pathway.

1. 5-amino-6-(D-ribitylamino)uracil butanedionetransferase, EC 2.5.1.78
   4--1-D-Ribitylamino-5-aminouracil + 3-4-dihydroxy-2-butanone4-phosphate => 6-7-Dimethyl-8--1-D-ribityllumazine + 2 H2O + Phosphate + H+  (cytosol)
   Genes: CUX97073.1

2. 6,7-Dimethyl-8-(1-D-ribityl)lumazine:6,7-dimethyl-8-(1-D-ribityl)lumazine 2,3-butanediyltransferase, EC 2.5.1.9
   H+ + 2 6-7-Dimethyl-8--1-D-ribityllumazine => Riboflavin + 4--1-D-Ribitylamino-5-aminouracil  (cytosol)
   Genes: CUX97169.1

3. ATP:riboflavin 5'-phosphotransferase, EC 2.7.1.26
   ATP + Riboflavin => ADP + FMN + H+  (cytosol)

4. ATP:FMN adenylyltransferase, EC 2.7.7.2
   ATP + FMN => PPi + FAD  (cytosol)

Genes: CUX97073.1, CUX97169.1

Subsystem: Riboflavin metabolism